One subsystem of KBase model GCF_000204135.1, a genome-scale metabolic model of Chlamydia pecorum E58: 47 reactions and 8 genes.
The model file names no subsystems; reactions are grouped by the subsystem or pathway that their identifiers have in BiGG, VMH, KEGG or MetaCyc, so a group may be only a fragment of its pathway.

reaction | equation | compartment | EC | gene rule | PMID
sn-Glycerol-3-phosphate:NADP+ 2-oxidoreductase | NADP + Glycerol-3-phosphate ⇌ NADPH + H+ + Glycerone-phosphate | cytosol | 1.1.1.94 | G5S_RS00845 | -
sn-Glycerol-3-phosphate:NAD+ 2-oxidoreductase | NAD + Glycerol-3-phosphate ⇌ NADH + H+ + Glycerone-phosphate | cytosol | 1.1.1.8, 1.1.1.94 | G5S_RS00845 | -
glycerol-3-phosphate acyltransferase (C18:0) | H+ + Glycerol-3-phosphate + Octadecanoyl-ACP → ACP + 1-octadecanoyl-sn-glycerol 3-phosphate | cytosol | 2.3.1.15 | G5S_RS00345 or G5S_RS00330 | -
1-octadecanoyl-sn-glycerol 3-phosphate O-acyltransferase (n-C18:0) | 2 H+ + Octadecanoyl-ACP + 1-octadecanoyl-sn-glycerol 3-phosphate → ACP + 1,2-dioctadecanoyl-sn-glycerol 3-phosphate | cytosol | 2.3.1.51 | G5S_RS02230 | -
CDP-diacylglycerol synthetase (n-C18:0) | CTP + 1,2-dioctadecanoyl-sn-glycerol 3-phosphate ⇌ PPi + H+ + CDP-1,2-dioctadecanoylglycerol | cytosol | 2.7.7.41 | G5S_RS02240 | -
Phosphatidylserine syntase (n-C18:0) | L-Serine + CDP-1,2-dioctadecanoylglycerol → CMP + 2 H+ + phosphatidylserine dioctadecanoyl | cytosol | 2.7.8.8 | G5S_RS00245 | -
Phosphatidylserine decarboxylase (n-C18:0) | 2 H+ + phosphatidylserine dioctadecanoyl ⇌ CO2 + phosphatidylethanolamine dioctadecanoyl | cytosol | 4.1.1.65 | G5S_RS00925 | -
Phosphatidylglycerol synthase (n-C18:0) | Glycerol-3-phosphate + CDP-1,2-dioctadecanoylglycerol ⇌ CMP + Phosphatidylglycerophosphate dioctadecanoyl | cytosol | 2.7.8.5 | G5S_RS00405 | -
cardiolipin hydrolase (periplasm, n-C18:0) | 1,2-dioctadecanoyl-sn-glycerol 3-phosphate + Phosphatidylglycerol dioctadecanoyl → H2O + cardiolipin tetraoctadecanoyl | cytosol | - | - | -
cardiolipin synthase (periplasmic, n-C18:0) | Glycerol + cardiolipin tetraoctadecanoyl → 2 Phosphatidylglycerol dioctadecanoyl | cytosol | - | - | -
glycerol-3-phosphate acyltransferase (C12:0) | Glycerol-3-phosphate + Dodecanoyl-ACP → ACP + 1-dodecanoyl-sn-glycerol 3-phosphate | cytosol | 2.3.1.15 | G5S_RS00345 or G5S_RS00330 | -
1-tetradecanoyl-sn-glycerol 3-phosphate O-acyltransferase (n-C12:0) | H+ + Dodecanoyl-ACP + 1-dodecanoyl-sn-glycerol 3-phosphate → ACP + 1,2-didodecanoyl-sn-glycerol 3-phosphate | cytosol | 2.3.1.51 | G5S_RS02230 | -
CDP-diacylglycerol synthetase (n-C12:0) | CTP + 1,2-didodecanoyl-sn-glycerol 3-phosphate ⇌ PPi + H+ + CDP-1,2-didodecanoylglycerol | cytosol | 2.7.7.41 | G5S_RS02240 | -
Phosphatidylserine syntase (n-C12:0) | L-Serine + CDP-1,2-didodecanoylglycerol → CMP + 2 H+ + phosphatidylserine didodecanoyl | cytosol | 2.7.8.8 | G5S_RS00245 | -
Phosphatidylserine decarboxylase (n-C12:0) | 2 H+ + phosphatidylserine didodecanoyl ⇌ CO2 + phosphatidylethanolamine didodecanoyl | cytosol | 4.1.1.65 | G5S_RS00925 | -
Phosphatidylglycerol synthase (n-C12:0) | Glycerol-3-phosphate + CDP-1,2-didodecanoylglycerol ⇌ CMP + Phosphatidylglycerophosphate didodecanoyl | cytosol | 2.7.8.5 | G5S_RS00405 | -
glycerol-3-phosphate acyltransferase (C14:0) | Glycerol-3-phosphate + Myristoyl-ACP → ACP + 1-tetradecanoyl-sn-glycerol 3-phosphate | cytosol | 2.3.1.15 | G5S_RS00345 or G5S_RS00330 | -
1-tetradecanoyl-sn-glycerol 3-phosphate O-acyltransferase (n-C14:0) | H+ + Myristoyl-ACP + 1-tetradecanoyl-sn-glycerol 3-phosphate → ACP + 1,2-ditetradecanoyl-sn-glycerol 3-phosphate | cytosol | 2.3.1.51 | G5S_RS02230 | -
CDP-diacylglycerol synthetase (n-C14:0) | CTP + 1,2-ditetradecanoyl-sn-glycerol 3-phosphate ⇌ PPi + H+ + CDP-1,2-ditetradecanoylglycerol | cytosol | 2.7.7.41 | G5S_RS02240 | -
Phosphatidylserine syntase (n-C14:0) | L-Serine + CDP-1,2-ditetradecanoylglycerol → CMP + 2 H+ + phosphatidylserine ditetradecanoyl | cytosol | 2.7.8.8 | G5S_RS00245 | -
Phosphatidylserine decarboxylase (n-C14:0) | 2 H+ + phosphatidylserine ditetradecanoyl ⇌ CO2 + phosphatidylethanolamine ditetradecanoyl | cytosol | 4.1.1.65 | G5S_RS00925 | -
Phosphatidylglycerol synthase (n-C14:0) | Glycerol-3-phosphate + CDP-1,2-ditetradecanoylglycerol ⇌ CMP + Phosphatidylglycerophosphate ditetradecanoyl | cytosol | 2.7.8.5 | G5S_RS00405 | -
glycerol-3-phosphate acyltransferase (C18:1) | 2 H+ + Glycerol-3-phosphate + Octadecenoyl-ACP → ACP + 1-octadec-11-enoyl-sn-glycerol 3-phosphate | cytosol | 2.3.1.15 | G5S_RS00345 or G5S_RS00330 | -
1-octadec-7-enoyl-sn-glycerol 3-phosphate O-acyltransferase (n-C18:1) | H+ + Octadecenoyl-ACP + 1-octadec-11-enoyl-sn-glycerol 3-phosphate → ACP + 1,2-dioctadec-11-enoyl-sn-glycerol 3-phosphate | cytosol | 2.3.1.51 | G5S_RS02230 | -
CDP-diacylglycerol synthetase (n-C18:1) | CTP + 1,2-dioctadec-11-enoyl-sn-glycerol 3-phosphate ⇌ PPi + H+ + CDP-1,2-dioctadec-11-enoylglycerol | cytosol | 2.7.7.41 | G5S_RS02240 | -
Phosphatidylglycerol synthase (n-C18:1) | Glycerol-3-phosphate + CDP-1,2-dioctadec-11-enoylglycerol ⇌ CMP + Phosphatidylglycerophosphate dioctadec-11-enoyl | cytosol | 2.7.8.5 | G5S_RS00405 | -
Phosphatidylserine syntase (n-C18:1) | L-Serine + CDP-1,2-dioctadec-11-enoylglycerol → CMP + 2 H+ + phosphatidylserine dioctadec-11-enoyl | cytosol | 2.7.8.8 | G5S_RS00245 | -
Phosphatidylserine decarboxylase (n-C18:1) | 2 H+ + phosphatidylserine dioctadec-11-enoyl ⇌ CO2 + phosphatidylethanolamine dioctadec-11-enoyl | cytosol | 4.1.1.65 | G5S_RS00925 | -
glycerol-3-phosphate acyltransferase (C14:1) | 2 H+ + Glycerol-3-phosphate + Tetradecenoyl-ACP → ACP + 1-tetradec-7-enoyl-sn-glycerol 3-phosphate | cytosol | 2.3.1.15 | G5S_RS00345 or G5S_RS00330 | -
1-tetradec-7-enoyl-sn-glycerol 3-phosphate O-acyltransferase (n-C14:1) | H+ + Tetradecenoyl-ACP + 1-tetradec-7-enoyl-sn-glycerol 3-phosphate → ACP + 1,2-ditetradec-7-enoyl-sn-glycerol 3-phosphate | cytosol | 2.3.1.51 | G5S_RS02230 | -
CDP-diacylglycerol synthetase (n-C14:1) | CTP + 1,2-ditetradec-7-enoyl-sn-glycerol 3-phosphate ⇌ PPi + H+ + CDP-1,2-ditetradec-7-enoylglycerol | cytosol | 2.7.7.41 | G5S_RS02240 | -
Phosphatidylglycerol synthase (n-C14:1) | Glycerol-3-phosphate + CDP-1,2-ditetradec-7-enoylglycerol ⇌ CMP + Phosphatidylglycerophosphate ditetradec-7-enoyl | cytosol | 2.7.8.5 | G5S_RS00405 | -
Phosphatidylserine syntase (n-C14:1) | L-Serine + CDP-1,2-ditetradec-7-enoylglycerol → CMP + 2 H+ + phosphatidylserine ditetradec-7-enoyl | cytosol | 2.7.8.8 | G5S_RS00245 | -
Phosphatidylserine decarboxylase (n-C14:1) | 2 H+ + phosphatidylserine ditetradec-7-enoyl ⇌ CO2 + phosphatidylethanolamine ditetradec-7-enoyl | cytosol | 4.1.1.65 | G5S_RS00925 | -
glycerol-3-phosphate acyltransferase (C16:1) | 2 H+ + Glycerol-3-phosphate + Hexadecenoyl-ACP → ACP + 1-hexadec-9-enoyl-sn-glycerol 3-phosphate | cytosol | 2.3.1.15 | G5S_RS00345 or G5S_RS00330 | -
1-hexadec-7-enoyl-sn-glycerol 3-phosphate O-acyltransferase (n-C16:1) | H+ + Hexadecenoyl-ACP + 1-hexadec-9-enoyl-sn-glycerol 3-phosphate → ACP + 1,2-dihexadec-9-enoyl-sn-glycerol 3-phosphate | cytosol | 2.3.1.51 | G5S_RS02230 | -
CDP-diacylglycerol synthetase (n-C16:1) | CTP + 1,2-dihexadec-9-enoyl-sn-glycerol 3-phosphate ⇌ PPi + H+ + CDP-1,2-dihexadec-9-enoylglycerol | cytosol | 2.7.7.41 | G5S_RS02240 | -
Phosphatidylserine syntase (n-C16:1) | L-Serine + CDP-1,2-dihexadec-9-enoylglycerol → CMP + 2 H+ + phosphatidylserine dihexadec-9-enoyl | cytosol | 2.7.8.8 | G5S_RS00245 | -
Phosphatidylserine decarboxylase (n-C16:1) | 2 H+ + phosphatidylserine dihexadec-9-enoyl ⇌ CO2 + phosphatidylethanolamine dihexadec-9enoyl | cytosol | 4.1.1.65 | G5S_RS00925 | -
Phosphatidylglycerol synthase (n-C16:1) | Glycerol-3-phosphate + CDP-1,2-dihexadec-9-enoylglycerol ⇌ CMP + Phosphatidylglycerophosphate dihexadec-9-enoyl | cytosol | 2.7.8.5 | G5S_RS00405 | -
glycerol-3-phosphate acyltransferase (C16:0) | 2 H+ + Glycerol-3-phosphate + Palmitoyl-ACP → ACP + 1-hexadecanoyl-sn-glycerol 3-phosphate | cytosol | 2.3.1.15 | G5S_RS00345 or G5S_RS00330 | -
1-hexadecanoyl-sn-glycerol 3-phosphate O-acyltransferase (n-C16:0) | H+ + Palmitoyl-ACP + 1-hexadecanoyl-sn-glycerol 3-phosphate → ACP + 1,2-dihexadecanoyl-sn-glycerol 3-phosphate | cytosol | 2.3.1.51 | G5S_RS02230 | -
CDP-diacylglycerol synthetase (n-C16:0) | CTP + 1,2-dihexadecanoyl-sn-glycerol 3-phosphate ⇌ PPi + H+ + CDP-1,2-dihexadecanoylglycerol | cytosol | 2.7.7.41 | G5S_RS02240 | -
Phosphatidylglycerol synthase (n-C16:0) | Glycerol-3-phosphate + CDP-1,2-dihexadecanoylglycerol ⇌ CMP + Phosphatidylglycerophosphate dihexadecanoyl | cytosol | 2.7.8.5 | G5S_RS00405 | -
Phosphatidylserine syntase (n-C16:0) | L-Serine + CDP-1,2-dihexadecanoylglycerol → CMP + 2 H+ + phosphatidylserine dihexadecanoyl | cytosol | 2.7.8.8 | G5S_RS00245 | -
Phosphatidylserine decarboxylase (n-C16:0) | 2 H+ + phosphatidylserine dihexadecanoyl ⇌ CO2 + phosphatidylethanolamine dihexadecanoyl | cytosol | 4.1.1.65 | G5S_RS00925 | -
sn-Glycerol-3-phosphate:(acceptor) 2-oxidoreductase | FAD + H+ + Glycerol-3-phosphate → Glycerone-phosphate + FADH2 | cytosol | 1.1.5.3, 1.1.99.5 | - | -

Subsystem: Glycerophospholipid metabolism